Isoleucine Biosynthesis (SMP0399914)

Organism: Ureibacillus thermosphaericus str. Thermo-BF
Category: Metabolite Pathway / Metabolic
Propagated by homology from SMP0000838

Summary:
Isoleucine biosynthesis begins with L-threonine from the threonine biosynthesis pathway. L-threonine interacts with threonine dehydratase biosynthetic releasing water, a hydrogen ion and (2Z)-2-aminobut-2-enoate. The latter is isomerized into a 2-iminobutanoate which interacts with water and a hydrogen ion spontaneously, resulting in the release of ammonium and 2-ketobutyric acid. 2-ketobutyric acid reacts with pyruvic acid and hydrogen ions through an acetohydroxybutanoate synthase / acetolactate synthase 2 resulting in carbon dioxide and (S)-2-Aceto-2-hydroxybutanoic acid. (S)-2-Aceto-2-hydroxybutanoic acid is reduced by an NADPH driven acetohydroxy acid isomeroreductase releasing NADP and acetohydroxy acid isomeroreductase. The latter compound is dehydrated by a dihydroxy acid dehydratase resulting in 3-methyl-2-oxovaleric acid. This compound reacts in a reversible reaction with L-glutamic acid through a Branched-chain-amino-acid aminotransferase resulting in oxoglutaric acid and L-isoleucine. L-isoleucine can also be transported into the cytoplasm through two different methods: a branched chain amino acid ABC transporter or a branched chain amino acid transporter BrnQy.